A KEGG organism pathway
Organism: Cryptococcus bacillisporus (Eukaryotes > Fungi > Basidiomycetes > Tremellomycetes) (part 7 of 8)
Derived from the reference map by orthology, which does not show that the pathway is active here.

Further reactions:
* D-Arginine <=> 5-Guanidino-2-oxopentanoate. D-Arginine + H2O + Oxygen <=> 5-Guanidino-2-oxopentanoate + Ammonia + Hydrogen peroxide (R02923, EC 1.4.3.3). Catalysed by D-amino-acid oxidase: I312_103850, I312_104195, I312_104729.
* Pyridoxal phosphate <=> Pyridoxamine phosphate. Pyridoxamine phosphate + H2O + Oxygen <=> Pyridoxal phosphate + Ammonia + Hydrogen peroxide (R00277, EC 1.4.3.5). Catalysed by pyridoxamine 5'-phosphate oxidase: I312_103467, I312_105638.
* Pyridoxamine phosphate <=> Pyridoxamine. ATP + Pyridoxamine <=> ADP + Pyridoxamine phosphate (R02493, EC 2.7.1.35). Catalysed by pyridoxine kinase: I312_100578.
* Pyridoxamine phosphate <=> Pyridoxamine. Pyridoxamine + Orthophosphate <=> Pyridoxamine phosphate + H2O (R02494, EC 3.1.3.74). Catalysed by pyridoxal phosphate phosphatase PHOSPHO2: I312_103198.
* D-Gluconic acid <=> D-Glucono-1,5-lactone. D-Glucono-1,5-lactone + H2O <=> D-Gluconic acid (R01519, EC 3.1.1.17). Catalysed by gluconolactonase: I312_103464.
* D-Gluconic acid <=> 6-Phospho-D-gluconate. ATP + D-Gluconic acid <=> ADP + 6-Phospho-D-gluconate (R01737, EC 2.7.1.12). Catalysed by gluconokinase: I312_102342 (91982389).
* 2-Dehydro-3-deoxy-D-gluconate <=> (4S)-4,6-Dihydroxy-2,5-dioxohexanoate. 2-Dehydro-3-deoxy-D-gluconate + NAD+ <=> (4S)-4,6-Dihydroxy-2,5-dioxohexanoate + NADH + H+ (R01542, EC 1.1.1.127). Catalysed by 2-dehydro-3-deoxy-D-gluconate 5-dehydrogenase: I312_102503 (91982550).
* O-Phospho-L-serine <=> L-Cysteine. O-Phospho-L-serine + Hydrogen sulfide <=> L-Cysteine + Orthophosphate (R07274, EC 2.5.1.47). Catalysed by cysteine synthase: I312_100752, I312_105807.
* Thiamine <=> 5-(2-Hydroxyethyl)-4-methylthiazole + 4-Amino-5-hydroxymethyl-2-methylpyrimidine. Thiamine + H2O <=> 4-Amino-5-hydroxymethyl-2-methylpyrimidine + 5-(2-Hydroxyethyl)-4-methylthiazole + H+ (R02133, EC 3.5.99.2). Catalysed by hydroxymethylpyrimidine/phosphomethylpyrimidine kinase / thiaminase: I312_104701.
* 4-Amino-5-aminomethyl-2-methylpyrimidine <=> 4-Amino-5-hydroxymethyl-2-methylpyrimidine. 4-Amino-5-aminomethyl-2-methylpyrimidine + H2O <=> 4-Amino-5-hydroxymethyl-2-methylpyrimidine + Ammonia (R09993, EC 3.5.99.2). Catalysed by hydroxymethylpyrimidine/phosphomethylpyrimidine kinase / thiaminase: I312_104701.
* Tryptamine <=> Indole-3-acetaldehyde. Tryptamine + H2O + Oxygen <=> Indole-3-acetaldehyde + Ammonia + Hydrogen peroxide (R02173, EC 1.4.3.4). Catalysed by monoamine oxidase: I312_100753.
* Androstenedione <=> 5alpha-Androstane-3,17-dione. 5alpha-Androstane-3,17-dione + NADP+ <=> Androstenedione + NADPH + H+ (R10242, EC 1.3.1.22). Catalysed by 3-oxo-5-alpha-steroid 4-dehydrogenase 1: I312_102757.
* Estrone <=> Estradiol-17beta. Estradiol-17beta + NAD+ <=> Estrone + NADH + H+ (R02352, EC 1.1.1.62). Catalysed by 17beta-estradiol 17-dehydrogenase / very-long-chain 3-oxoacyl-CoA reductase: I312_106230 (91986273).
* Estriol <=> 16alpha-Hydroxyestrone. Estriol + NAD+ <=> 16alpha-Hydroxyestrone + NADH + H+ (R04681, EC 1.1.1.62). Catalysed by 17beta-estradiol 17-dehydrogenase / very-long-chain 3-oxoacyl-CoA reductase: I312_106230.
* Estriol <=> 16alpha-Hydroxyestrone. Estriol + NADP+ <=> 16alpha-Hydroxyestrone + NADPH + H+ (R04682, EC 1.1.1.62). Catalysed by 17beta-estradiol 17-dehydrogenase / very-long-chain 3-oxoacyl-CoA reductase: I312_106230.
* Estrone <=> Estradiol-17beta. Estradiol-17beta + NADP+ <=> Estrone + NADPH + H+ (R02353, EC 1.1.1.62). Catalysed by 17beta-estradiol 17-dehydrogenase / very-long-chain 3-oxoacyl-CoA reductase: I312_106230.
* Thymidine <=> dTMP. dTMP + H2O <=> Thymidine + Orthophosphate (R01569, EC 3.1.3.5, 3.1.3.89). Catalysed by 5'-nucleotidase: I312_104076; 5'-deoxynucleotidase: I312_100183.
* 8-Amino-7-oxononanoate <=> 7,8-Diaminononanoate. Spermidine + 8-Amino-7-oxononanoate <=> N-(3-Aminopropyl)-4-aminobutanal + 7,8-Diaminononanoate (R13517, EC 2.6.1.127). Catalysed by bifunctional dethiobiotin synthetase / spermidine---8-amino-7-oxononanoate transaminase: I312_103003.
* 7,8-Diaminononanoate <=> 8-Amino-7-(carboxyamino)nonanoate. 7,8-Diaminononanoate + CO2 <=> 8-Amino-7-(carboxyamino)nonanoate (R12933, EC 6.3.3.3). Catalysed by bifunctional dethiobiotin synthetase / spermidine---8-amino-7-oxononanoate transaminase: I312_103003.
* Biotin <=> Biotinyl-5'-AMP. ATP + Biotin <=> Diphosphate + Biotinyl-5'-AMP (R01074, EC 6.3.4.10, 6.3.4.11, 6.3.4.15, 6.3.4.9). Catalysed by biotin---protein ligase: I312_101743 (91981791).
* Biotinyl-5'-AMP <=> Holo-[carboxylase]. Biotinyl-5'-AMP + Apo-[carboxylase] <=> AMP + Holo-[carboxylase] (R05145, EC 6.3.4.10, 6.3.4.11, 6.3.4.15, 6.3.4.9). Catalysed by biotin---protein ligase: I312_101743.
* Urea <=> HCO3-. Urea + 2 H2O <=> HCO3- + 2 Ammonia (R13420, EC 3.5.1.5). Catalysed by urease: I312_105734 (91985779).
* Starch <=> alpha-D-Glucose. Starch + H2O <=> D-Glucose + Starch (R01790, EC 3.2.1.3). Catalysed by glucoamylase: I312_104438.
* Starch <=> Dextrin. Starch <=> Dextrin + Maltose (R02112, EC 3.2.1.1). Catalysed by alpha-amylase: I312_102498 (91982545), I312_104519 (91984564), I312_105126 (91985171), I312_105259 (91985304), I312_106691 (91986734).
* Maltodextrin <=> Maltose. Maltodextrin + H2O <=> Maltose (R11262, EC 3.2.1.1). Catalysed by alpha-amylase: I312_102498, I312_104519, I312_105126, I312_105259, I312_106691.
* Maltose <=> D-Glucose. Maltose + H2O <=> 2 D-Glucose (R00028, EC 3.2.1.20). Catalysed by alpha-glucosidase: I312_103736, I312_105667.
* Tetrahydrobiopterin <=> 7,8-Dihydrobiopterin. Tetrahydrobiopterin + NADP+ <=> 7,8-Dihydrobiopterin + NADPH + H+ (R11765, EC 1.5.1.3). Catalysed by dihydrofolate reductase: I312_103454.
* Naringenin <=> Naringenin 7-O-beta-D-glucoside. Naringenin 7-O-beta-D-glucoside + H2O <=> Naringenin + beta-D-Glucose (R13081, EC 3.2.1.21). Catalysed by beta-glucosidase: I312_101927, I312_105545, I312_106159.
* Tyramine <=> 4-Hydroxyphenylacetaldehyde. Tyramine + H2O + Oxygen <=> 4-Hydroxyphenylacetaldehyde + Ammonia + Hydrogen peroxide (R02382, EC 1.4.3.21, 1.4.3.4). Catalysed by monoamine oxidase: I312_100753; primary-amine oxidase: I312_100663, I312_104808.
* Very-long-chain acyl-CoA <=> Very-long-chain trans-2,3-dehydroacyl-CoA. Very-long-chain acyl-CoA + NADP+ <=> Very-long-chain trans-2,3-dehydroacyl-CoA + NADPH + H+ (R10828, EC 1.3.1.93). Catalysed by very-long-chain enoyl-CoA reductase: I312_104352 (91984397).
* 1,3-Diaminopropane <=> 3-Aminopropanal. 1,3-Diaminopropane + Oxygen + H2O <=> 3-Aminopropanal + Ammonia + Hydrogen peroxide (R03139, EC 1.4.3.21). Catalysed by primary-amine oxidase: I312_100663, I312_104808.
* (S)-4-Hydroxymandelonitrile <=> Dhurrin. Dhurrin + H2O <=> (S)-4-Hydroxymandelonitrile + beta-D-Glucose (R10035, EC 3.2.1.21). Catalysed by beta-glucosidase: I312_101927, I312_105545, I312_106159.
* Sphinganine <=> Sphinganine 1-phosphate. ATP + Sphinganine <=> ADP + Sphinganine 1-phosphate (R02976, EC 2.7.1.91). Catalysed by sphingosine kinase: I312_100375.
* Sphinganine 1-phosphate <=> Ethanolamine phosphate. Sphinganine 1-phosphate <=> Ethanolamine phosphate + Hexadecanal (R02464, EC 4.1.2.27). Catalysed by sphinganine-1-phosphate aldolase: I312_105583.
* Sphinganine <=> Dihydroceramide. Dihydroceramide + H2O <=> Fatty acid + Sphinganine (R06518, EC 3.5.1.23). Catalysed by dihydroceramidase: I312_100498 (91980546).
* Dihydroceramide <=> Phytoceramide. Dihydroceramide + 2 Ferrocytochrome b5 + Oxygen + 2 H+ <=> Phytoceramide + 2 Ferricytochrome b5 + H2O (R06526, EC 1.14.18.5). Catalysed by sphinganine C4-monooxygenase: I312_101373 (91981421).
* Sphinganine <=> Sphinganine 1-phosphate. Sphinganine 1-phosphate + H2O <=> Sphinganine + Orthophosphate (R06520, EC 3.1.3.4, 3.1.3.-). Catalysed by dihydrosphingosine 1-phosphate phosphatase: I312_103963 (91984008).
* Sphinganine <=> Phytosphingosine. Sphinganine + 2 Ferrocytochrome b5 + Oxygen + 2 H+ <=> Phytosphingosine + 2 Ferricytochrome b5 + H2O (R06525, EC 1.14.18.5). Catalysed by sphinganine C4-monooxygenase: I312_101373.
* Phytosphingosine <=> Phytoceramide. C26-CoA + Phytosphingosine <=> CoA + Phytoceramide (R06527, EC 2.3.1.297). Catalysed by very-long-chain ceramide synthase: I312_102980, I312_104620, I312_104621.
* N-Acylsphingosine <=> Sphingomyelin. Sphingomyelin + H2O <=> N-Acylsphingosine + Choline phosphate (R02541, EC 3.1.4.12). Catalysed by sphingomyelin phosphodiesterase: I312_106112 (91986156); sphingomyelin phosphodiesterase 2: I312_101125 (91981173).
* Reduced FMN <=> Prenylated FMNH2. Dimethylallyl phosphate + Reduced FMN <=> Prenylated FMNH2 + Orthophosphate (R11225, EC 2.5.1.129). Catalysed by flavin prenyltransferase: I312_104768.
* S-(Hydroxymethyl)glutathione <=> S-Formylglutathione. S-(Hydroxymethyl)glutathione + NAD+ <=> S-Formylglutathione + NADH + H+ (R06983, EC 1.1.1.284). Catalysed by S-(hydroxymethyl)glutathione dehydrogenase / alcohol dehydrogenase: I312_106026.
* S-Formylglutathione <=> Formate. S-Formylglutathione + H2O <=> Formate + Glutathione (R00527, EC 3.1.2.12). Catalysed by S-formylglutathione hydrolase: I312_106028 (91986072).
* Dopamine <=> 3,4-Dihydroxyphenylacetaldehyde. Dopamine + H2O + Oxygen <=> 3,4-Dihydroxyphenylacetaldehyde + Ammonia + Hydrogen peroxide (R04300, EC 1.4.3.21, 1.4.3.4). Catalysed by monoamine oxidase: I312_100753; primary-amine oxidase: I312_100663, I312_104808.
* 3-Methoxytyramine <=> 3-Methoxy-4-hydroxyphenylacetaldehyde. 3-Methoxytyramine + H2O + Oxygen <=> 3-Methoxy-4-hydroxyphenylacetaldehyde + Hydrogen peroxide + Ammonia (R04890, EC 1.4.3.4). Catalysed by monoamine oxidase: I312_100753.
* 5-Oxoproline <=> L-Glutamate. ATP + 5-Oxoproline + 2 H2O <=> ADP + Orthophosphate + L-Glutamate (R00251, EC 3.5.2.9). Catalysed by 5-oxoprolinase (ATP-hydrolysing): I312_101943 (91981991).
* Propanoate <=> Propanoyl-CoA. ATP + Propanoate + CoA <=> AMP + Diphosphate + Propanoyl-CoA (R00925, EC 6.2.1.1). Catalysed by acetyl-CoA synthetase: I312_100916.
* Propanoate <=> Propanoyl phosphate. ATP + Propanoate <=> ADP + Propanoyl phosphate (R01353, EC 2.7.2.1). Catalysed by acetate kinase: I312_106469.
* D-Tagatose 6-phosphate <=> D-Tagatose 1,6-bisphosphate. D-Tagatose 6-phosphate + ATP <=> D-Tagatose 1,6-bisphosphate + ADP (R03236, EC 2.7.1.11). Catalysed by 6-phosphofructokinase 1: I312_100109.
* D-Tagatose 6-phosphate <=> D-Tagatose 1,6-bisphosphate. CTP + D-Tagatose 6-phosphate <=> CDP + D-Tagatose 1,6-bisphosphate (R03237, EC 2.7.1.11). Catalysed by 6-phosphofructokinase 1: I312_100109.
* D-Tagatose 6-phosphate <=> D-Tagatose 1,6-bisphosphate. UTP + D-Tagatose 6-phosphate <=> UDP + D-Tagatose 1,6-bisphosphate (R03238, EC 2.7.1.11). Catalysed by 6-phosphofructokinase 1: I312_100109.
* D-Tagatose 6-phosphate <=> D-Tagatose 1,6-bisphosphate. ITP + D-Tagatose 6-phosphate <=> IDP + D-Tagatose 1,6-bisphosphate (R03239, EC 2.7.1.11). Catalysed by 6-phosphofructokinase 1: I312_100109.
* myo-Inositol 4-phosphate <=> myo-Inositol. myo-Inositol 4-phosphate + H2O <=> myo-Inositol + Orthophosphate (R01186, EC 3.1.3.25). Catalysed by myo-inositol-1(or 4)-monophosphatase: I312_101992, I312_105017.
* D-myo-Inositol 1,4,5-trisphosphate <=> 1D-myo-Inositol 1,4,5,6-tetrakisphosphate. ATP + D-myo-Inositol 1,4,5-trisphosphate <=> ADP + 1D-myo-Inositol 1,4,5,6-tetrakisphosphate (R05800, EC 2.7.1.151). Catalysed by inositol-polyphosphate multikinase: I312_105892.
* 1D-myo-Inositol 1,4,5,6-tetrakisphosphate <=> 1D-myo-Inositol 1,3,4,5,6-pentakisphosphate. ATP + 1D-myo-Inositol 1,4,5,6-tetrakisphosphate <=> ADP + 1D-myo-Inositol 1,3,4,5,6-pentakisphosphate (R05801, EC 2.7.1.151). Catalysed by inositol-polyphosphate multikinase: I312_105892.
* Glycerone <=> Glycerol. Glycerol + NADP+ <=> Glycerone + NADPH + H+ (R01039, EC 1.1.1.156). Catalysed by glycerol 2-dehydrogenase (NADP+): I312_100282 (91980330), I312_101639 (91981687), I312_104168 (91984213), I312_104251 (91984296).
* 4-Aminobutyraldehyde <=> 4-Aminobutanoate. 4-Aminobutyraldehyde + NADP+ + H2O <=> 4-Aminobutanoate + NADPH + H+ (R01986, EC 1.2.1.3). Catalysed by aldehyde dehydrogenase (NAD+): I312_100469, I312_100664, I312_104065, I312_106401; aldehyde dehydrogenase family 7 member A1: I312_100982.
* 4-Aminobutyraldehyde <=> 4-Aminobutanoate. 4-Aminobutyraldehyde + NAD+ + H2O <=> 4-Aminobutanoate + NADH + H+ (R02549, EC 1.2.1.3). Catalysed by aldehyde dehydrogenase (NAD+): I312_100469, I312_100664, I312_104065, I312_106401; aldehyde dehydrogenase family 7 member A1: I312_100982.
* N-Methylputrescine <=> 1-Methylpyrrolinium. N-Methylputrescine + Oxygen + H+ <=> 1-Methylpyrrolinium + Hydrogen peroxide + Ammonia (R04027, EC 1.4.3.21). Catalysed by primary-amine oxidase: I312_100663, I312_104808.
* 5-Hydroxy-L-tryptophan <=> 5-Hydroxy-N-formylkynurenine. 5-Hydroxy-L-tryptophan + Oxygen <=> 5-Hydroxy-N-formylkynurenine (R02702, EC 1.13.11.52). Catalysed by indoleamine 2,3-dioxygenase: I312_102169.
* L-Noradrenaline <=> 3,4-Dihydroxymandelaldehyde. L-Noradrenaline + H2O + Oxygen <=> 3,4-Dihydroxymandelaldehyde + Ammonia + Hydrogen peroxide (R02532, EC 1.4.3.4). Catalysed by monoamine oxidase: I312_100753.
* 3,4-Dihydroxymandelaldehyde <=> L-Adrenaline. L-Adrenaline + H2O + Oxygen <=> 3,4-Dihydroxymandelaldehyde + Methylamine + Hydrogen peroxide (R02919, EC 1.4.3.4). Catalysed by monoamine oxidase: I312_100753.
* L-Metanephrine <=> 3-Methoxy-4-hydroxyphenylglycolaldehyde. L-Metanephrine + H2O + Oxygen <=> 3-Methoxy-4-hydroxyphenylglycolaldehyde + Hydrogen peroxide + Methylamine (R04894, EC 1.4.3.4). Catalysed by monoamine oxidase: I312_100753.
* 3,4-Dihydroxymandelaldehyde <=> 3,4-Dihydroxyphenylethyleneglycol. 3,4-Dihydroxyphenylethyleneglycol + NAD+ <=> 3,4-Dihydroxymandelaldehyde + NADH + H+ (R04880, EC 1.1.1.1). Catalysed by S-(hydroxymethyl)glutathione dehydrogenase / alcohol dehydrogenase: I312_106026; alcohol dehydrogenase, propanol-preferring: I312_104239, I312_104750.
* L-Normetanephrine <=> 3-Methoxy-4-hydroxyphenylglycolaldehyde. L-Normetanephrine + H2O + Oxygen <=> 3-Methoxy-4-hydroxyphenylglycolaldehyde + Ammonia + Hydrogen peroxide (R04893, EC 1.4.3.4). Catalysed by monoamine oxidase: I312_100753.
* Creatinine <=> N-Methylhydantoin. Creatinine + H2O <=> N-Methylhydantoin + Ammonia (R02922, EC 3.5.4.21). Catalysed by cytosine/creatinine deaminase: I312_101106.
* L-Glutamate 5-semialdehyde <=> L-Glutamate. L-Glutamate 5-semialdehyde + NAD+ + H2O <=> L-Glutamate + NADH + H+ (R00245, EC 1.2.1.88). Catalysed by 1-pyrroline-5-carboxylate dehydrogenase: I312_105797.
* 3'-Phosphoadenylyl sulfate <=> Adenylyl sulfate. 3'-Phosphoadenylyl sulfate + H2O <=> Adenylyl sulfate + Orthophosphate (R00508, EC 3.1.3.7). Catalysed by 3'(2'), 5'-bisphosphate nucleotidase: I312_102725 (91982772).
* Raffinose <=> Melibiose. Raffinose + H2O <=> Melibiose + D-Fructose (R02410, EC 3.2.1.26). Catalysed by beta-fructofuranosidase: I312_105537, I312_106121.
* Stachyose <=> D-Gal alpha 1->6D-Gal alpha 1->6D-Glucose. Stachyose + H2O <=> D-Gal alpha 1->6D-Gal alpha 1->6D-Glucose + D-Fructose (R03635, EC 3.2.1.26). Catalysed by beta-fructofuranosidase: I312_105537, I312_106121.
* 1-Alkyl-2-acylglycerol <=> 1-Alkyl-2-acylglycerophosphoethanolamine. CDP-ethanolamine + 1-Alkyl-2-acylglycerol <=> CMP + 1-Alkyl-2-acylglycerophosphoethanolamine (R06364, EC 2.7.8.1). Catalysed by ethanolaminephosphotransferase: I312_104146.
* sn-Glycerol 3-phosphate <=> Glycerone phosphate. sn-Glycerol 3-phosphate + NAD+ <=> Glycerone phosphate + NADH + H+ (R00842, EC 1.1.1.8). Catalysed by glycerol-3-phosphate dehydrogenase (NAD+): I312_101924 (91981972), I312_102497 (91982544).
* sn-Glycerol 3-phosphate <=> Glycerol. ATP + Glycerol <=> ADP + sn-Glycerol 3-phosphate (R00847, EC 2.7.1.30). Catalysed by glycerol kinase: I312_100387 (91980435).
* sn-Glycerol 3-phosphate <=> Glycerone phosphate. sn-Glycerol 3-phosphate + FAD <=> Glycerone phosphate + FADH2 (R00848, EC 1.1.5.3). Catalysed by glycerol-3-phosphate dehydrogenase: I312_102118 (91982166), I312_102119 (91982167).
* 2-Acetyl-1-alkyl-sn-glycero-3-phosphocholine <=> 1-Organyl-2-lyso-sn-glycero-3-phosphocholine. Acetyl-CoA + 1-Organyl-2-lyso-sn-glycero-3-phosphocholine <=> CoA + 2-Acetyl-1-alkyl-sn-glycero-3-phosphocholine (R03437, EC 2.3.1.67). Catalysed by lysophospholipid acyltransferase: I312_102744.
* 2-Acetyl-1-alkyl-sn-glycero-3-phosphocholine <=> 1-Organyl-2-lyso-sn-glycero-3-phosphocholine. 2-Acetyl-1-alkyl-sn-glycero-3-phosphocholine + H2O <=> 1-Organyl-2-lyso-sn-glycero-3-phosphocholine + Acetate (R04452, EC 3.1.1.47). Catalysed by platelet-activating factor acetylhydrolase: I312_104794 (91984839); platelet-activating factor acetylhydrolase IB subunit alpha: I312_100410 (91980458).
* 1,2-Diacyl-sn-glycerol <=> Triacylglycerol. Phospholipid + 1,2-Diacyl-sn-glycerol <=> Lysophospholipid + Triacylglycerol (R05333, EC 2.3.1.158). Catalysed by phospholipid:diacylglycerol acyltransferase: I312_100627 (91980675).
* 1,2-Diacyl-sn-glycerol <=> Phosphatidate. CTP + 1,2-Diacyl-sn-glycerol <=> CDP + Phosphatidate (R09944, EC 2.7.1.174). Catalysed by diacylglycerol kinase (CTP): I312_100864 (91980912).
* N-Acetyl-D-glucosamine 6-phosphate <=> D-Glucosamine 6-phosphate. N-Acetyl-D-glucosamine 6-phosphate + H2O <=> D-Glucosamine 6-phosphate + Acetate (R02059, EC 3.5.1.25). Catalysed by N-acetylglucosamine-6-phosphate deacetylase: I312_106046 (91986090).
* cis-4-Hydroxy-D-proline <=> 1-Pyrroline-4-hydroxy-2-carboxylate. cis-4-Hydroxy-D-proline + Oxygen <=> 1-Pyrroline-4-hydroxy-2-carboxylate + Hydrogen peroxide (R04221, EC 1.4.3.3). Catalysed by D-amino-acid oxidase: I312_103850, I312_104195, I312_104729.
* 3-(Methylthio)propanoate <=> 1,2-Dihydroxy-5-(methylthio)pent-1-en-3-one. 1,2-Dihydroxy-5-(methylthio)pent-1-en-3-one + Oxygen <=> 3-(Methylthio)propanoate + Formate + CO (R07363, EC 1.13.11.53). Catalysed by 1,2-dihydroxy-3-keto-5-methylthiopentene dioxygenase: I312_103349.
* Phytic acid <=> 1-Diphosinositol pentakisphosphate. ATP + Phytic acid <=> ADP + 1-Diphosinositol pentakisphosphate (R05799, EC 2.7.4.24). Catalysed by inositol-hexakisphosphate/diphosphoinositol-pentakisphosphate 1-kinase: I312_104548 (91984593).
* 1-Diphosinositol pentakisphosphate <=> 1D-myo-Inositol 1,5-bis(diphosphate) 2,3,4,6-tetrakisphosphate. ATP + 1-Diphosinositol pentakisphosphate <=> ADP + 1D-myo-Inositol 1,5-bis(diphosphate) 2,3,4,6-tetrakisphosphate (R10548, EC 2.7.4.21). Catalysed by inositol-hexakisphosphate 5-kinase: I312_102198 (91982246).
* Phytic acid <=> 5-PP-InsP5. ATP + Phytic acid <=> ADP + 5-PP-InsP5 (R09087, EC 2.7.4.21). Catalysed by inositol-hexakisphosphate 5-kinase: I312_102198.
* 5-PP-InsP5 <=> 1D-myo-Inositol 1,5-bis(diphosphate) 2,3,4,6-tetrakisphosphate. ATP + 5-PP-InsP5 <=> ADP + 1D-myo-Inositol 1,5-bis(diphosphate) 2,3,4,6-tetrakisphosphate (R08964, EC 2.7.4.24). Catalysed by inositol-hexakisphosphate/diphosphoinositol-pentakisphosphate 1-kinase: I312_104548.
* Globotriaosylceramide <=> Globoside. H2O + Globoside <=> N-Acetyl-D-galactosamine + Globotriaosylceramide (R05963, EC 3.2.1.52). Catalysed by hexosaminidase: I312_104037.
* GM3 <=> GM2. GM2 + H2O <=> GM3 + N-Acetyl-D-galactosamine (R06004, EC 3.2.1.52). Catalysed by hexosaminidase: I312_104037.
* Pectate <=> D-Galacturonate. Pectate + H2O <=> D-Galacturonate + Pectate (R01982, EC 3.2.1.67). Catalysed by galacturan 1,4-alpha-galacturonidase: I312_101936.
* Phosphatidylethanolamine <=> Phosphatidate. Phosphatidylethanolamine + H2O <=> Ethanolamine + Phosphatidate (R02051, EC 3.1.4.4). Catalysed by phospholipase D1/2: I312_103594, I312_104318.
* CDP-diacylglycerol <=> Phosphatidylglycerophosphate. CDP-diacylglycerol + sn-Glycerol 3-phosphate <=> CMP + Phosphatidylglycerophosphate (R01801, EC 2.7.8.5). Catalysed by CDP-diacylglycerol---glycerol-3-phosphate 3-phosphatidyltransferase: I312_102146 (91982194).
* CDP-diacylglycerol + Phosphatidylglycerol <=> Cardiolipin. Phosphatidylglycerol + CDP-diacylglycerol <=> Cardiolipin + CMP (R02030, EC 2.7.8.41). Catalysed by cardiolipin synthase (CMP-forming): I312_105975 (91986019).
* D-Glucose 6-phosphate <=> D-Glucose. ATP + D-Glucose <=> ADP + D-Glucose 6-phosphate (R00299, EC 2.7.1.1). Catalysed by hexokinase: I312_102799, I312_105678.
* D-Glucose 6-phosphate <=> D-Fructose 6-phosphate (R00771, EC 5.3.1.9). Catalysed by glucose-6-phosphate isomerase: I312_101455.
* D-Glucose 6-phosphate <=> 1D-myo-Inositol 3-phosphate (R07324, EC 5.5.1.4). Catalysed by myo-inositol-1-phosphate synthase: I312_101717 (91981765).
* D-Ornithine <=> 5-Amino-2-oxopentanoic acid. D-Ornithine + H2O + Oxygen <=> 5-Amino-2-oxopentanoic acid + Ammonia + Hydrogen peroxide (R02457, EC 1.4.3.3). Catalysed by D-amino-acid oxidase: I312_103850, I312_104195, I312_104729.
* D-Ornithine <=> D-Arginine. D-Arginine + H2O <=> D-Ornithine + Urea (R02458, EC 3.5.3.10). Catalysed by guanidinobutyrase / D-arginase: I312_100308 (91980356).
* Lactosylceramide sulfate <=> Gangliotriaosylceramide-II3 sulfate. Gangliotriaosylceramide-II3 sulfate + H2O <=> Lactosylceramide sulfate + N-Acetyl-D-galactosamine (R12963, EC 3.2.1.52). Catalysed by hexosaminidase: I312_104037.
* Glutathione <=> Cys-Gly. Glutathione + H2O <=> Cys-Gly + L-Glutamate (R00494, EC 3.4.19.13). Catalysed by gamma-glutamyltranspeptidase / glutathione hydrolase: I312_102189 (91982237), I312_105144 (91985189); gamma-glutamyltranspeptidase / glutathione hydrolase / leukotriene-C4 hydrolase: I312_100513 (91980561).
* Cys-Gly <=> Glycine + L-Cysteine. Cys-Gly + H2O <=> L-Cysteine + Glycine (R00899, EC 3.4.13.-). Catalysed by Cys-Gly metallodipeptidase DUG1: I312_102552 (91982599).
* Glutathione <=> (5-L-Glutamyl)-L-amino acid. Glutathione + L-Amino acid <=> Cys-Gly + (5-L-Glutamyl)-L-amino acid (R01262, EC 2.3.2.2). Catalysed by gamma-glutamyltranspeptidase / glutathione hydrolase: I312_102189, I312_105144; gamma-glutamyltranspeptidase / glutathione hydrolase / leukotriene-C4 hydrolase: I312_100513.
* R-S-Glutathione <=> R-S-Cysteinylglycine. R-S-Glutathione + H2O <=> R-S-Cysteinylglycine + L-Glutamate (R03916, EC 2.3.2.2). Catalysed by gamma-glutamyltranspeptidase / glutathione hydrolase: I312_102189, I312_105144; gamma-glutamyltranspeptidase / glutathione hydrolase / leukotriene-C4 hydrolase: I312_100513.
* R-S-Cysteinylglycine <=> S-Substituted L-cysteine. R-S-Cysteinylglycine + H2O <=> S-Substituted L-cysteine + Glycine (R04951, EC 3.4.13.-). Catalysed by Cys-Gly metallodipeptidase DUG1: I312_102552.
* Glutathione disulfide <=> Glutathione. 2 Glutathione + NADP+ <=> Glutathione disulfide + NADPH + H+ (R00115, EC 1.8.1.7). Catalysed by glutathione reductase (NADPH): I312_104326 (91984371).
* Glutathione <=> 5-Oxoproline + Cys-Gly. Glutathione <=> Cys-Gly + 5-Oxoproline (R11861, EC 4.3.2.7). Catalysed by glutathione-specific gamma-glutamylcyclotransferase: I312_101681 (91981729).
* Glutathione disulfide <=> Glutathione. 2 Glutathione + ROOH <=> Glutathione disulfide + H2O + ROH (R12578, EC 1.11.1.27). Catalysed by glutaredoxin/glutathione-dependent peroxiredoxin: I312_105530 (91985575).
* Dolichyl diphosphate <=> Dolichyl phosphate. Dolichyl diphosphate + H2O <=> Dolichyl phosphate + Orthophosphate (R01004, EC 3.6.1.43). Catalysed by dolichyldiphosphatase: I312_102311 (91982359).
* Pyridoxal <=> Pyridoxal phosphate. Pyridoxal phosphate + H2O <=> Pyridoxal + Orthophosphate (R00173, EC 3.1.3.74). Catalysed by pyridoxal phosphate phosphatase PHOSPHO2: I312_103198.
* P1,P3-Bis(5'-adenosyl) triphosphate <=> ADP. P1,P3-Bis(5'-adenosyl) triphosphate + H2O <=> ADP + AMP (R00187, EC 3.6.1.29). Catalysed by bis(5'-adenosyl)-triphosphatase: I312_105737 (91985782).
* 4-Hydroxy-2-oxoglutarate <=> Glyoxylate. 4-Hydroxy-2-oxoglutarate <=> Pyruvate + Glyoxylate (R00470, EC 4.1.3.16). Catalysed by 4-hydroxy-2-oxoglutarate aldolase: I312_102086.
* L-Asparagine <=> L-Aspartate. ATP + L-Aspartate + L-Glutamine + H2O <=> AMP + Diphosphate + L-Asparagine + L-Glutamate (R00578, EC 6.3.5.4). Catalysed by asparagine synthase (glutamine-hydrolysing): I312_105623 (91985668).
* ITP <=> IMP. ITP + H2O <=> IMP + Diphosphate (R00720, EC 3.6.1.66). Catalysed by XTP/dITP diphosphohydrolase: I312_102703.
* ITP <=> IDP. ATP + IDP <=> ADP + ITP (R00722, EC 2.7.4.6). Catalysed by nucleoside-diphosphate kinase: I312_100017, I312_104436.
* Ethanol <=> Acetaldehyde. Ethanol + NADP+ <=> Acetaldehyde + NADPH + H+ (R00746, EC 1.1.1.2). Catalysed by alcohol dehydrogenase (NADP+): I312_102204, I312_105236, I312_105246.
* Ethanol <=> Acetaldehyde. Ethanol + NAD+ <=> Acetaldehyde + NADH + H+ (R00754, EC 1.1.1.1). Catalysed by S-(hydroxymethyl)glutathione dehydrogenase / alcohol dehydrogenase: I312_106026; alcohol dehydrogenase, propanol-preferring: I312_104239, I312_104750.
* 2-(alpha-Hydroxyethyl)thiamine diphosphate <=> Acetaldehyde. Acetaldehyde + Thiamin diphosphate <=> 2-(alpha-Hydroxyethyl)thiamine diphosphate (R00755, EC 4.1.1.1). Catalysed by pyruvate decarboxylase: I312_100095 (91980143).
* D-Sorbitol <=> D-Fructose. D-Sorbitol + NAD+ <=> D-Fructose + NADH + H+ (R00875, EC 1.1.1.14). Catalysed by L-iditol 2-dehydrogenase: I312_100110.
* Dolichyl phosphate D-mannose <=> GDP-mannose + Dolichyl phosphate. GDP-mannose + Dolichyl phosphate <=> GDP + Dolichyl phosphate D-mannose (R01009, EC 2.4.1.83). Catalysed by dolichol phosphate-mannose biosynthesis regulatory protein: I312_100014; dolichol-phosphate mannosyltransferase subunit 3: I312_101304 (91981352).
* ADP-ribose <=> D-Ribose 5-phosphate. ADP-ribose + H2O <=> AMP + D-Ribose 5-phosphate (R01054, EC 3.6.1.13, 3.6.1.-). Catalysed by ADP-ribose diphosphatase: I312_102283 (91982331).
* 2-Oxosuccinamate <=> Oxaloacetate. 2-Oxosuccinamate + H2O <=> Oxaloacetate + Ammonia (R00348, EC 3.5.1.3). Catalysed by omega-amidase: I312_102219.
* Acyl-[acyl-carrier protein] <=> trans-2,3-Dehydroacyl-[acyl-carrier protein]. Acyl-[acyl-carrier protein] + NADP+ <=> trans-2,3-Dehydroacyl-[acyl-carrier protein] + NADPH + H+ (R01404, EC 1.3.1.10, 1.3.1.104). Catalysed by fatty acid synthase subunit beta, fungi type: I312_104607.
* 5-Methylcytosine <=> Thymine. 5-Methylcytosine + H2O <=> Thymine + Ammonia (R01411, EC 3.5.4.1). Catalysed by cytosine/creatinine deaminase: I312_101106.
* D-Xylonate <=> 2-Dehydro-3-deoxy-D-xylonate. D-Xylonate <=> 2-Dehydro-3-deoxy-D-xylonate + H2O (R02429, EC 4.2.1.82). Catalysed by xylonate dehydratase: I312_104150 (91984195).
* D-Arabinono-1,4-lactone <=> D-Arabinose. D-Arabinose + NAD+ <=> D-Arabinono-1,4-lactone + NADH + H+ (R01574, EC 1.1.1.116). Catalysed by D-arabinose 1-dehydrogenase: I312_103082 (91983127).
* D-Xylose <=> D-Xylonolactone. D-Xylose + NADP+ <=> D-Xylonolactone + NADPH + H+ (R01430, EC 1.1.1.179). Catalysed by D-xylose 1-dehydrogenase (NADP+, D-xylono-1,5-lactone-forming): I312_104654 (91984699).
* Deoxycytidine <=> dCMP. dCMP + H2O <=> Deoxycytidine + Orthophosphate (R01664, EC 3.1.3.5, 3.1.3.89). Catalysed by 5'-nucleotidase: I312_104076; 5'-deoxynucleotidase: I312_100183.
* Pyridoxal <=> Pyridoxine. Pyridoxine + NADP+ <=> Pyridoxal + NADPH + H+ (R01708, EC 1.1.1.65). Catalysed by pyridoxine 4-dehydrogenase: I312_102482 (91982529), I312_105728 (91985773).
* Pyridoxal <=> Pyridoxamine. Pyridoxamine + H2O + Oxygen <=> Pyridoxal + Ammonia + Hydrogen peroxide (R01710, EC 1.4.3.5). Catalysed by pyridoxamine 5'-phosphate oxidase: I312_103467, I312_105638.
* Pyridoxal <=> Pyridoxine. Pyridoxine + Oxygen <=> Pyridoxal + Hydrogen peroxide (R01711, EC 1.4.3.5). Catalysed by pyridoxamine 5'-phosphate oxidase: I312_103467, I312_105638.
* (R)-S-Lactoylglutathione <=> (R)-Lactate. (R)-S-Lactoylglutathione + H2O <=> Glutathione + (R)-Lactate (R01736, EC 3.1.2.6). Catalysed by hydroxyacylglutathione hydrolase: I312_100417 (91980465).
* O-Acetyl-L-homoserine <=> L-Homoserine. Acetyl-CoA + L-Homoserine <=> CoA + O-Acetyl-L-homoserine (R01776, EC 2.3.1.31). Catalysed by homoserine O-acetyltransferase/O-succinyltransferase: I312_100655.
* D-Glucosamine <=> D-Glucosamine 6-phosphate. ATP + D-Glucosamine <=> ADP + D-Glucosamine 6-phosphate (R01961, EC 2.7.1.1). Catalysed by hexokinase: I312_102799, I312_105678.
* O-Acetyl-L-homoserine <=> L-Homocysteine. O-Acetyl-L-homoserine + Thiosulfate + Thioredoxin + H+ <=> L-Homocysteine + Sulfite + Thioredoxin disulfide + Acetate (R02026). Catalysed by cystathionine gamma-synthase: I312_101786.
* Imidazole-4-acetaldehyde <=> Imidazole-4-acetate. Imidazole-4-acetaldehyde + NAD+ + H2O <=> Imidazole-4-acetate + NADH + H+ (R04065, EC 1.2.1.3). Catalysed by aldehyde dehydrogenase (NAD+): I312_100469, I312_100664, I312_104065, I312_106401; aldehyde dehydrogenase family 7 member A1: I312_100982.
* N-Methylhistamine <=> Methylimidazole acetaldehyde. N-Methylhistamine + H2O + Oxygen <=> Methylimidazole acetaldehyde + Ammonia + Hydrogen peroxide (R04674, EC 1.4.3.4). Catalysed by monoamine oxidase: I312_100753.
* 5alpha-Pregnane-3,20-dione <=> Progesterone. 5alpha-Pregnane-3,20-dione + NADP+ <=> Progesterone + NADPH + H+ (R02208, EC 1.3.1.22). Catalysed by 3-oxo-5-alpha-steroid 4-dehydrogenase 1: I312_102757.
* Nicotinamide-beta-riboside <=> Nicotinamide D-ribonucleotide. Nicotinamide D-ribonucleotide + H2O <=> Nicotinamide-beta-riboside + Orthophosphate (R02323, EC 3.1.3.5). Catalysed by 5'-nucleotidase: I312_104076.
* Nicotinamide D-ribonucleotide <=> NAD+. NAD+ + H2O <=> AMP + Nicotinamide D-ribonucleotide (R00103, EC 3.6.1.22). Catalysed by NAD+ diphosphatase: I312_104886.
* Nicotinamide D-ribonucleotide <=> NAD+. ATP + Nicotinamide D-ribonucleotide <=> Diphosphate + NAD+ (R00137, EC 2.7.7.1, 2.7.7.18). Catalysed by nicotinamide mononucleotide adenylyltransferase: I312_103701; nicotinamide-nucleotide adenylyltransferase: I312_104302.
* Nicotinamide-beta-riboside <=> Nicotinamide D-ribonucleotide. ATP + Nicotinamide-beta-riboside <=> ADP + Nicotinamide D-ribonucleotide (R02324, EC 2.7.1.22). Catalysed by nicotinamide/nicotinate riboside kinase: I312_106274.

The pathway described above: Metabolic pathways - Cryptococcus bacillisporus
KEGG pathway cbas01100
